One subsystem of Lactobacillus reuteri strain 609i (Tjmoutinho/Lactobacillus), a genome-scale metabolic model of Limosilactobacillus reuteri: 12 reactions and 15 genes.
The model file names no subsystems; reactions are grouped by the subsystem or pathway that their identifiers have in BiGG, VMH, KEGG or MetaCyc, so a group may be only a fragment of its pathway.

1. CDP-3,6-dideoxy-D-glucose 2-epimerase, EC 5.1.3.10
   CDPparatose <-> CDPtyvelose  (cytosol)
   Genes: 1598_._316_._peg_._1358 or 1598_._316_._peg_._247 or 1598_._316_._peg_._463

2. N-Acetyl-D-glucosamine 1-phosphate 1,6-phosphomutase, EC 5.4.2.3
   N-Acetyl-D-glucosamine 6-phosphate <-> N-Acetyl-D-glucosamine1-phosphate  (cytosol)
   Genes: 1598_._316_._peg_._1092 or 1598_._316_._peg_._1144 or 1598_._316_._peg_._2076

3. UTP:N-acetyl-alpha-D-glucosamine-1-phosphate uridylyltransferase, EC 2.7.7.23
   UTP + N-Acetyl-D-glucosamine1-phosphate <-> PPi + UDP-N-acetylglucosamine  (cytosol)
   Genes: 1598_._316_._peg_._1817 and 1598_._316_._peg_._1817

4. UDP-N-acetyl-D-glucosamine 2-epimerase, EC 3.2.1.183, 5.1.3.14
   H2O + UDP-N-acetylglucosamine -> UDP + N-Acetyl-D-mannosamine  (cytosol)
   Genes: 1598_._316_._peg_._1358 or 1598_._316_._peg_._247 or 1598_._316_._peg_._463

5. UDP-N-acetyl-D-glucosamine 4-epimerase, EC 5.1.3.2, 5.1.3.7
   UDP-N-acetylglucosamine <-> UDP-N-acetyl-D-galactosamine  (cytosol)
   Genes: 1598_._316_._peg_._274

6. UDP-N-acetyl-D-glucosamine 2-epimerase, EC 5.1.3.14
   UDP-N-acetylglucosamine <-> UDP-N-acetyl-D-mannosamine  (cytosol)
   Genes: 1598_._316_._peg_._1358 or 1598_._316_._peg_._247 or 1598_._316_._peg_._463

7. Phosphoenolpyruvate:UDP-N-acetyl-D-glucosamine 1-carboxyvinyl-transferase, EC 2.5.1.7
   UDP-N-acetylglucosamine + Phosphoenolpyruvate <-> Phosphate + UDP-N-acetylglucosamine enolpyruvate  (cytosol)
   Genes: 1598_._316_._peg_._103 or 1598_._316_._peg_._1808

8. UDP-N-acetylmuramate:NADP+ oxidoreductase, EC 1.1.1.158, 1.3.1.98
   NADP + UDP-MurNAc <-> NADPH + H+ + UDP-N-acetylglucosamine enolpyruvate  (cytosol)
   Genes: 1598_._316_._peg_._190

9. Acetyl-CoA:D-glucosamine-1-phosphate N-acetyltransferase, EC 2.3.1.157
   Acetyl-CoA + D-Glucosamine1-phosphate -> CoA + H+ + N-Acetyl-D-glucosamine1-phosphate  (cytosol)
   Genes: 1598_._316_._peg_._1817 and 1598_._316_._peg_._1817

10. ATP:D-galacturonate 1-phosphotransferase, EC 2.7.1.44
   ATP + D-Galacturonate <-> ADP + H+ + D-Galacturonate 1-phosphate  (cytosol)
   Genes: 1598_._316_._peg_._1920

11. D-Glucosamine 1-phosphate 1,6-phosphomutase, EC 5.4.2.10
   D-Glucosamine1-phosphate <-> D-Glucosamine phosphate  (cytosol)
   Genes: 1598_._316_._peg_._184 or 1598_._316_._peg_._888

12. D-glucosamine-6-phosphate aminohydrolase (ketol isomerizing), EC 3.5.99.6
   H2O + D-Glucosamine phosphate -> NH3 + D-fructose-6-phosphate  (cytosol)
   Genes: 1598_._316_._peg_._1707

Genes: 1598_._316_._peg_._1358, 1598_._316_._peg_._247, 1598_._316_._peg_._463, 1598_._316_._peg_._274, 1598_._316_._peg_._1092, 1598_._316_._peg_._1144, 1598_._316_._peg_._2076, 1598_._316_._peg_._1707, 1598_._316_._peg_._190, 1598_._316_._peg_._103, 1598_._316_._peg_._1808, 1598_._316_._peg_._1817, 1598_._316_._peg_._1920, 1598_._316_._peg_._184, 1598_._316_._peg_._888

Subsystem: Amino sugar and nucleotide sugar metabolism